Histidine metabolism in Acinetobacter sp. CIP 64.2
Subsystem of 1217694.0 (lanl/friendlyNets), a genome-scale metabolic model of Acinetobacter sp. CIP 64.2. It holds 15 reactions and 21 genes.
The model file names no subsystems; reactions are grouped by the subsystem or pathway that their identifiers have in BiGG, VMH, KEGG or MetaCyc, so a group may be only a fragment of its pathway.

1. 5-Amino-2-oxopentanoate:2-oxoglutarate aminotransferase (rxn02320_c0), EC 2.6.1.9
   L-histidinol-phosphate + 2-Oxoglutarate <=> imidazole acetol-phosphate + L-Glutamate  (cytosol)
   Genes: ENX17784.1

2. N-Formimino-L-glutamate formiminohydrolase (rxn01639_c0), EC 3.5.3.8
   Formamide + L-Glutamate => H2O + N-Formimino-L-glutamate  (cytosol)
   Genes: ENX14456.1

3. 1-(5-phospho-D-ribosyl)-ATP:diphosphate phospho-alpha-D-ribosyl-transferase (rxn00789_c0), EC 2.4.2.17
   ATP + PRPP => Phosphoribosyl-ATP + PPi + H+  (cytosol)
   Genes: ENX13227.1 or ENX17787.1

4. Phosphoribosyl-ATP pyrophosphohydrolase (rxn02834_c0), EC 3.6.1.31
   H2O + Phosphoribosyl-ATP => PPi + 2 H+ + Phosphoribosyl-AMP  (cytosol)
   Genes: ENX17288.1

5. 1-(5-phospho-D-ribosyl)-AMP 1,6-hydrolase (rxn02835_c0), EC 3.5.4.19
   Phosphoribosyl-AMP + H2O <=> phosphoribosylformiminoaicar-phosphate  (cytosol)
   Genes: ENX17288.1

6. N-(5'-Phospho-D-ribosylformimino)-5-amino-1- (5''-phospho-D-ribosyl)-4-imidazolecarboxamide ketol-isomerase (rxn03175_c0), EC 5.3.1.16
   H+ + phosphoribosylformiminoaicar-phosphate <=> phosphoribulosylformimino-AICAR-phosphate  (cytosol)
   Genes: ENX18159.1

7. Imidazole-glycerol-3-phosphate synthase (rxn03135_c0), EC 2.4.2.-, 4.1.3.-, 4.3.2.10
   L-Glutamine + phosphoribulosylformimino-AICAR-phosphate => D-erythro-imidazol-glycerol-phosphate + AICAR + L-Glutamate + 2 H+  (cytosol)
   Genes: ENX18162.1 or ENX18150.1

8. D-erythro-1-(Imidazol-4-yl)glycerol 3-phosphate hydro-lyase (rxn02473_c0), EC 4.2.1.19
   D-erythro-imidazol-glycerol-phosphate => H2O + imidazole acetol-phosphate  (cytosol)
   Genes: ENX18163.1

9. 4-imidazolone-5-propanoate amidohydrolase (rxn01642_c0), EC 3.5.2.7
   4-Imidazolone-5-propanoate + H2O + H+ => N-Formimino-L-glutamate  (cytosol)
   Genes: ENX14457.1

10. Imidazole acetaldehyde:NAD+ oxidoreductase (rxn02853_c0), EC 1.2.1.3
   Imidazole acetaldehyde + H2O + NAD => 4-Imidazoleacetate + NADH + 2 H+  (cytosol)
   Genes: ENX14420.1 or ENX17176.1 or ENX12211.1 or ENX16266.1 or ENX17811.1 or ENX13179.1 or ENX11942.1 or ENX15992.1

11. 4,5-Dihydro-4-oxo-5-imidazolepropanoate hydro-lyase (rxn02085_c0), EC 4.2.1.49
   H+ + 4-Imidazolone-5-propanoate <=> H2O + Urocanate  (cytosol)
   Genes: ENX14460.1

12. L-Histidinol-phosphate phosphohydrolase (rxn02160_c0), EC 3.1.3.15
   H2O + L-histidinol-phosphate => Phosphate + L-Histidinol  (cytosol)

13. L-Histidinol:NAD+ oxidoreductase (rxn02159_c0), EC 1.1.1.23
   L-Histidinol + NAD <=> L-Histidinal + NADH + H+  (cytosol)
   Genes: ENX17785.1

14. L-Histidinal:NAD+ oxidoreductase (rxn00863_c0), EC 1.1.1.23
   H2O + NAD + L-Histidinal => NADH + 2 H+ + L-Histidine  (cytosol)
   Genes: ENX17785.1

15. L-histidine ammonia-lyase (urocanate-forming) (rxn00867_c0), EC 4.3.1.3
   L-Histidine => Urocanate + NH3  (cytosol)
   Genes: ENX14459.1